Galactose metabolism in Butyricimonas virosa DSM 23226
Subsystem of . (ModelSEED/MicrobiomeNotebooks), a genome-scale metabolic model of Butyricimonas virosa DSM 23226. It holds 12 reactions and 12 genes.
The model file names no subsystems; reactions are grouped by the subsystem or pathway that their identifiers have in BiGG, VMH, KEGG or MetaCyc, so a group may be only a fragment of its pathway.

1. UTP:D-Tagatose 6-phosphate 1-phosphotransferase, EC 2.7.1.11
   UTP + D-Tagatose 6-phosphate -> UDP + H+ + D-Tagatose 1,6-biphosphate  (cytosol)
   Genes: DKBBKL_10760 or DKBBKL_12210

2. ATP:D-tagatose-6-phosphate 1-phosphotransferase, EC 2.7.1.11, 2.7.1.144, 2.7.1.56
   ATP + D-Tagatose 6-phosphate <-> ADP + H+ + D-Tagatose 1,6-biphosphate  (cytosol)
   Genes: DKBBKL_10760 or DKBBKL_12210

3. ITP:D-Tagatose 6-phosphate 1-phosphotransferase, EC 2.7.1.11
   ITP + D-Tagatose 6-phosphate <-> H+ + IDP + D-Tagatose 1,6-biphosphate  (cytosol)
   Genes: DKBBKL_10760 or DKBBKL_12210

4. CTP:D-Tagatose 6-phosphate 1-phosphotransferase, EC 2.7.1.11
   CTP + D-Tagatose 6-phosphate -> H+ + CDP + D-Tagatose 1,6-biphosphate  (cytosol)
   Genes: DKBBKL_10760 or DKBBKL_12210

5. UDPglucose 4-epimerase, EC 5.1.3.2
   UDP-glucose <-> UDP-galactose  (cytosol)
   Genes: DKBBKL_05010 or DKBBKL_06570 or DKBBKL_10315 or DKBBKL_14505 or DKBBKL_14540 or DKBBKL_19925

6. Lactose galactohydrolase, EC 3.2.1.108, 3.2.1.23
   H2O + LACT <-> Galactose + ALPHA-D-GLUCOSE  (cytosol)
   Genes: DKBBKL_01440 or DKBBKL_05675

7. ATP:D-galactose 1-phosphotransferase, EC 2.7.1.6
   ATP + Galactose -> ADP + H+ + D-Galactose 1-phosphate  (cytosol)
   Genes: DKBBKL_02240

8. ATP:D-galactose 1-phosphotransferase, EC 2.7.1.6
   ATP + alpha-D-Galactose <-> ADP + H+ + D-Galactose 1-phosphate  (cytosol)
   Genes: DKBBKL_02240

9. UDPglucose:alpha-D-galactose-1-phosphate uridylyltransferase, EC 2.7.7.12
   UDP-glucose + D-Galactose 1-phosphate -> UDP-galactose + Glucose-1-phosphate  (cytosol)

10. D-galactose 1-epimerase
   Galactose <-> alpha-D-Galactose  (cytosol)
   Genes: DKBBKL_02245

11. UDPgalactose:D-glucose 4-beta-D-galactosyltransferase, EC 2.4.1.22
   UDP + LACT -> D-Glucose + UDP-galactose  (cytosol)

12. melibiose galactohydrolase, EC 3.2.1.22
   H2O + Melibiose -> D-Glucose + Galactose  (cytosol)

Genes: DKBBKL_10760, DKBBKL_12210, DKBBKL_05010, DKBBKL_06570, DKBBKL_10315, DKBBKL_14505, DKBBKL_14540, DKBBKL_19925, DKBBKL_02240, DKBBKL_02245, DKBBKL_01440, DKBBKL_05675